IJN1463EXP_duplicated (brsynth/damn_library): Amino Acid Metabolism
Organism: Pseudomonas putida KT2440
3 reactions and 3 genes.
The model file names no subsystems; reactions are grouped by the subsystem or pathway that their identifiers have in BiGG, VMH, KEGG or MetaCyc, so a group may be only a fragment of its pathway.

reaction | equation | compartment | EC | gene rule | PMID
CSPMDDH: Carboxyspermidine dehydrogenase | L-Aspartate 4-semialdehyde + H+ + NADPH + Putrescine => Carboxyspermidine + H2O + NADP+ | cytosol | 1.5.1.43 | PP_2928 | -
CSPMDDC: Carboxynorspermidine decarboxylase | Carboxyspermidine + H+ => CO2 + Spermidine | cytosol | 4.1.1.96 | nspC | -
PUTA3 | L-Glutamate 5-semialdehyde + H2O + NAD+ => L-Glutamate + 2 H+ + NADH | cytosol | 1.5.1.12, 1.2.1.88 | putA | -

Genes: nspC, PP_2928, putA